Metabolic pathways - Populus euphratica (Euphrates poplar) (part 5 of 14)
KEGG pathway peu01100
Organism: Populus euphratica (Euphrates poplar) (Eukaryotes > Plants > Eudicots > Willow family)
Projected from a reference pathway through KEGG orthologs, so not all of it need apply to this organism.

Tyrosine degradation, tyrosine => homogentisate (module M00044, complete in this genome):
2. 3-(4-Hydroxyphenyl)pyruvate <=> Homogentisate. 3-(4-Hydroxyphenyl)pyruvate + Oxygen <=> Homogentisate + CO2 (R02521, EC 1.13.11.27). Catalysed by 4-hydroxyphenylpyruvate dioxygenase: 105126902.
3. Homogentisate <=> 4-Maleylacetoacetate. Homogentisate + Oxygen <=> 4-Maleylacetoacetate (R02519, EC 1.13.11.5). Catalysed by homogentisate 1,2-dioxygenase: 105115177, 105120134.
4. 4-Maleylacetoacetate <=> 4-Fumarylacetoacetate (R03181, EC 5.2.1.2). Catalysed by maleylacetoacetate isomerase: 105128467, 105132495.
5. 4-Fumarylacetoacetate <=> Acetoacetate + Fumarate. Acetoacetate + Fumarate <=> 4-Fumarylacetoacetate + H2O (R01364, EC 3.7.1.2). Catalysed by fumarylacetoacetase: 105113960.

NAD biosynthesis, aspartate => quinolinate => NAD (module M00115, complete in this genome):
1. L-Aspartate <=> Iminoaspartate. L-Aspartate + Oxygen <=> Iminoaspartate + Hydrogen peroxide (R00481, EC 1.4.3.16). Catalysed by L-aspartate oxidase: AO (105141705).
2. Iminoaspartate <=> Quinolinate. Quinolinate + 2 H2O + Orthophosphate <=> Iminoaspartate + Glycerone phosphate (R04292, EC 2.5.1.72). Catalysed by quinolinate synthase: QS (105140901).
3. Quinolinate <=> Nicotinate D-ribonucleotide. Nicotinate D-ribonucleotide + Diphosphate + CO2 <=> Quinolinate + 5-Phospho-alpha-D-ribose 1-diphosphate (R03348, EC 2.4.2.19). Catalysed by nicotinate-nucleotide pyrophosphorylase (carboxylating): 105124764, 105135480.
4. Nicotinate D-ribonucleotide <=> Deamino-NAD+. ATP + Nicotinate D-ribonucleotide <=> Diphosphate + Deamino-NAD+ (R03005, EC 2.7.7.1, 2.7.7.18). Catalysed by nicotinamide mononucleotide adenylyltransferase: 105125036, 105134180.
5. Deamino-NAD+ <=> NAD+. ATP + Deamino-NAD+ + L-Glutamine + H2O <=> AMP + Diphosphate + NAD+ + L-Glutamate (R00257, EC 6.3.5.1). Catalysed by NAD+ synthase (glutamine-hydrolysing): 105124226, 105127289.

Biotin biosynthesis, pimeloyl-ACP/CoA => biotin (module M00123, complete in this genome):
1. Pimeloyl-[acyl-carrier protein] <=> 8-Amino-7-oxononanoate. Pimeloyl-[acyl-carrier protein] + L-Alanine <=> 8-Amino-7-oxononanoate + Acyl-carrier protein + CO2 (R10124, EC 2.3.1.47). Catalysed by 8-amino-7-oxononanoate synthase: BIOF (105121425).
2. New starting compound: Pimeloyl-CoA <=> 8-Amino-7-oxononanoate. Pimeloyl-CoA + L-Alanine <=> 8-Amino-7-oxononanoate + CoA + CO2 (R03210, EC 2.3.1.47). Catalysed by 8-amino-7-oxononanoate synthase: BIOF.
3. 8-Amino-7-oxononanoate <=> 7,8-Diaminononanoate. S-Adenosyl-L-methionine + 8-Amino-7-oxononanoate <=> S-Adenosyl-4-methylthio-2-oxobutanoate + 7,8-Diaminononanoate (R03231, EC 2.6.1.62). Catalysed by bifunctional dethiobiotin synthetase / spermidine---8-amino-7-oxononanoate transaminase: 105116015.
4. 7,8-Diaminononanoate <=> Dethiobiotin. ATP + 7,8-Diaminononanoate + CO2 <=> ADP + Orthophosphate + Dethiobiotin (R03182, EC 6.3.3.3). Catalysed by bifunctional dethiobiotin synthetase / spermidine---8-amino-7-oxononanoate transaminase: 105116015.
5. Dethiobiotin <=> Biotin. Dethiobiotin + Sulfur donor + 2 S-Adenosyl-L-methionine + 2 e- + 2 H+ <=> Biotin + 2 L-Methionine + 2 5'-Deoxyadenosine (R01078, EC 2.8.1.6). Catalysed by biotin synthase: 105118204, 105127006, 105134371.

N-glycan precursor trimming (module M00073, complete in this genome):
1. (Glc)3 (GlcNAc)2 (Man)9 (Asn)1 <=> (Glc)2 (GlcNAc)2 (Man)9 (Asn)1. H2O + G00009 <=> beta-D-Glucose + G00171 (R05979, EC 3.2.1.106). Catalysed by mannosyl-oligosaccharide glucosidase: 105137467.
2. (Glc)2 (GlcNAc)2 (Man)9 (Asn)1 <=> (Glc)1 (GlcNAc)2 (Man)9 (Asn)1. H2O + G00171 <=> D-Glucose + G00010 (R05980, EC 3.2.1.207). Catalysed by mannosyl-oligosaccharide alpha-1,3-glucosidase: 105124522, 105130349.
3. (Glc)1 (GlcNAc)2 (Man)9 (Asn)1 <=> (GlcNAc)2 (Man)9 (Asn)1. H2O + G00010 <=> D-Glucose + G00011 (R05981, EC 3.2.1.207). Catalysed by mannosyl-oligosaccharide alpha-1,3-glucosidase: 105124522, 105130349.
4. (GlcNAc)2 (Man)9 (Asn)1 <=> (GlcNAc)2 (Man)8 (Asn)1. H2O + G00011 <=> D-Mannose + G10694 (R06722, EC 3.2.1.209). Catalysed by endoplasmic reticulum Man9GlcNAc2 1,2-alpha-mannosidase: MNS3 (105118639).
5. (GlcNAc)2 (Man)8 (Asn)1 <=> (GlcNAc)2 (Man)5 (Asn)1. G10694 + 3 H2O <=> G00012 + 3 D-Mannose (R12479, EC 3.2.1.113). Catalysed by mannosyl-oligosaccharide alpha-1,2-mannosidase: 105120946, 105131659, 105141164.

Glycogen biosynthesis, glucose-1P => glycogen/starch (module M00854, complete in this genome):
1. D-Glucose 1-phosphate <=> UDP-glucose. UTP + D-Glucose 1-phosphate <=> Diphosphate + UDP-glucose (R00289, EC 2.7.7.64, 2.7.7.9). Catalysed by UTP--glucose-1-phosphate uridylyltransferase: 105115738, 105135290; UDP-sugar pyrophosphorylase: USP (105127743); UTP---glucose-1-phosphate uridylyltransferase: UGP3 (105133562).
2. UDP-glucose <=> Amylose. UDP-glucose + Amylose <=> UDP + Amylose (R00292, EC 2.4.1.242). Catalysed by granule-bound starch synthase: 105135026, 105136810.
3. From the substrate of step 1: D-Glucose 1-phosphate <=> ADP-glucose. ATP + D-Glucose 1-phosphate <=> Diphosphate + ADP-glucose (R00948, EC 2.7.7.27). Catalysed by glucose-1-phosphate adenylyltransferase: 105111020, 105111555, 105113120, ADG1 (105113633), 105119034, 105128766, APL1 (105132420), 105134688, 105136291, 105142287.
4. ADP-glucose <=> Amylose. ADP-glucose + Amylose <=> ADP + Amylose (R02421, EC 2.4.1.21, 2.4.1.242). Catalysed by starch synthase: SS4 (105113166), 105118118, 105118365, 105120883, 105123836, SS2 (105133451), 105134790, SS1 (105139762); granule-bound starch synthase: 105135026, 105136810.
5. Amylose <=> Starch (R02110, EC 2.4.1.18). Catalysed by 1,4-alpha-glucan branching enzyme: 105117825, 105121796, 105137245, EMB2729 (105141855).

Molybdenum cofactor biosynthesis, GTP => molybdenum cofactor (module M00880, complete in this genome):
1. GTP <=> (8S)-3',8-Cyclo-7,8-dihydroguanosine 5'-triphosphate. GTP + S-Adenosyl-L-methionine + Reduced acceptor <=> (8S)-3',8-Cyclo-7,8-dihydroguanosine 5'-triphosphate + 5'-Deoxyadenosine + L-Methionine + Acceptor (R09394, EC 4.1.99.22). Catalysed by GTP 3',8-cyclase: CNX2 (105137809).
2. (8S)-3',8-Cyclo-7,8-dihydroguanosine 5'-triphosphate <=> Precursor Z. (8S)-3',8-Cyclo-7,8-dihydroguanosine 5'-triphosphate + H2O <=> Precursor Z + Diphosphate (R11372, EC 4.6.1.17). Catalysed by cyclic pyranopterin monophosphate synthase: CNX3 (105135210).
3. Precursor Z <=> Molybdopterin. Precursor Z + 2 Thiocarboxy-[sulfur-carrier protein] <=> Molybdopterin + 2 Sulfur-carrier protein (R09395, EC 2.8.1.12). Catalysed by molybdopterin synthase catalytic subunit: 105126011.
4. Molybdopterin <=> Adenylated molybdopterin. ATP + Molybdopterin <=> Diphosphate + Adenylated molybdopterin (R09726, EC 2.7.7.75). Catalysed by gephyrin: B73 (105139170).
5. Adenylated molybdopterin <=> Molybdoenzyme molybdenum cofactor. Adenylated molybdopterin + Molybdate <=> Molybdoenzyme molybdenum cofactor + AMP + H2O (R09735, EC 2.10.1.1). Catalysed by gephyrin: B73.

Adenine ribonucleotide biosynthesis, IMP => ADP,ATP (module M00049, complete in this genome):
1. IMP <=> N6-(1,2-Dicarboxyethyl)-AMP. GTP + IMP + L-Aspartate <=> GDP + Orthophosphate + N6-(1,2-Dicarboxyethyl)-AMP (R01135, EC 6.3.4.4). Catalysed by adenylosuccinate synthase: ADSS (105111073).
2. N6-(1,2-Dicarboxyethyl)-AMP <=> AMP. N6-(1,2-Dicarboxyethyl)-AMP <=> Fumarate + AMP (R01083, EC 4.3.2.2). Catalysed by adenylosuccinate lyase: 105133634.
3. AMP <=> ADP. ATP + AMP <=> 2 ADP (R00127, EC 2.7.4.3). Catalysed by adenylate kinase: 105111684, 105112294, 105112766, 105119648, 105121124, 105125345, ADK1 (105125353), 105127443, 105130816, 105139448; adenylate kinase: 105122193, 105138574.
4. ADP <=> ATP. ATP + NDP <=> ADP + Nucleoside triphosphate (R00331, EC 2.7.4.6). Catalysed by nucleoside-diphosphate kinase: 105120301, 105120729, 105124260, 105127328, 105131228, 105136677.

Abscisic acid biosynthesis, plants, 9'-cis-neoxanthin/9-cis-violaxanthin => abscisic acid (module M00372, complete in this genome):
1. 9'-cis-Neoxanthin <=> Xanthoxin. 9'-cis-Neoxanthin + Oxygen <=> Xanthoxin + C25-Allenic-apo-aldehyde (R06952, EC 1.13.11.51). Catalysed by 9-cis-epoxycarotenoid dioxygenase: NCED4 (105109608), 105115643, 105116862, NCED6 (105122973), 105129260, 105130411, 105139409.
2. New starting compound: 9-cis-Violaxanthin <=> Xanthoxin. 9-cis-Violaxanthin + Oxygen <=> Xanthoxin + C25-Epoxy-apo-aldehyde (R06953, EC 1.13.11.51). Catalysed by 9-cis-epoxycarotenoid dioxygenase: NCED4, 105115643, 105116862, NCED6, 105129260, 105130411, 105139409.
3. Xanthoxin <=> Abscisic aldehyde. Xanthoxin + NAD+ <=> Abscisic aldehyde + NADH + H+ (R06954, EC 1.1.1.288). Catalysed by xanthoxin dehydrogenase: ABA2 (105107390).
4. Abscisic aldehyde <=> Abscisate. Abscisic aldehyde + H2O + Oxygen <=> Abscisate + Hydrogen peroxide (R06957, EC 1.2.3.14). Catalysed by abscisic-aldehyde oxidase: 105112059, AAO2 (105139320).

Sphingosine biosynthesis (module M00099, complete in this genome):
1. Palmitoyl-CoA <=> 3-Dehydrosphinganine. Palmitoyl-CoA + L-Serine <=> 3-Dehydrosphinganine + CoA + CO2 (R01281, EC 2.3.1.50). Catalysed by serine palmitoyltransferase: 105109188, 105110418, 105133312, 105138536.
2. 3-Dehydrosphinganine <=> Sphinganine. Sphinganine + NADP+ <=> 3-Dehydrosphinganine + NADPH + H+ (R02978, EC 1.1.1.102). Catalysed by 3-dehydrosphinganine reductase: 105133621.
3. Sphinganine <=> Dihydroceramide. Reaction R06517. No gene is listed for this step.
4. Dihydroceramide <=> N-Acylsphingosine. Dihydroceramide + 2 Ferrocytochrome b5 + Oxygen + 2 H+ <=> N-Acylsphingosine + 2 Ferricytochrome b5 + 2 H2O (R06519, EC 1.14.19.17). Catalysed by sphingolipid 4-desaturase/C4-monooxygenase: 105128054, 105138848.
5. N-Acylsphingosine <=> Sphingosine. N-Acylsphingosine + H2O <=> Fatty acid + Sphingosine (R01494, EC 3.5.1.23). Catalysed by neutral ceramidase: 105114327, 105131093, 105132884, 105133092.

C4-dicarboxylic acid cycle, NADP - malic enzyme type (module M00172, complete in this genome):
1. Phosphoenolpyruvate <=> Oxaloacetate. Reaction R00345 (105111755, PPC4, 105116468, 105119321, 105123436, 105129276), as in step 1 of module M00171.
2. Oxaloacetate <=> (S)-Malate. (S)-Malate + NADP+ <=> Oxaloacetate + NADPH + H+ (R00343, EC 1.1.1.82). Catalysed by malate dehydrogenase (NADP+): 105130696.
3. (S)-Malate <=> Pyruvate + CO2. (S)-Malate + NADP+ <=> Pyruvate + CO2 + NADPH + H+ (R00216, EC 1.1.1.40). Catalysed by malate dehydrogenase (oxaloacetate-decarboxylating)(NADP+): 105109728, 105112916, 105115292, 105118352, 105120044, 105122265.
4. Pyruvate <=> Phosphoenolpyruvate. Reaction R00206 (PPDK), as in step 8 of module M00171.

Glycine cleavage system (module M00621, complete in this genome):
1. Glycine + Lipoylprotein <=> [Protein]-S8-aminomethyldihydrolipoyllysine + CO2 (R03425, EC 1.4.4.2). Catalysed by glycine cleavage system P protein (glycine dehydrogenase): 105122199.
2. [Protein]-S8-aminomethyldihydrolipoyllysine + Tetrahydrofolate <=> Dihydrolipoylprotein + 5,10-Methylenetetrahydrofolate + Ammonia (R04125, EC 2.1.2.10). Catalysed by glycine cleavage system T protein (aminomethyltransferase): 105113521, 105141433.
3. Dihydrolipoylprotein <=> Lipoylprotein. Dihydrolipoylprotein + NAD+ <=> Lipoylprotein + NADH + H+ (R03815, EC 1.8.1.4). Catalysed by dihydrolipoyl dehydrogenase: 105114975, 105115793, 105118992, 105122055, LPD1.
4. From the substrate of step 2: Glycine + Tetrahydrofolate <=> Ammonia + 5,10-Methylenetetrahydrofolate. Reaction R01221 (105122199, 105114975, 105115793, 105118992, 105122055, LPD1, 105113521, 105141433, 105107824, 105108666, 105121593, 105128310, 105129513), as in step 10 of module M00532.

Leucine biosynthesis, 2-oxoisovalerate => 2-oxoisocaproate (module M00432, complete in this genome):
1. 3-Methyl-2-oxobutanoic acid + Acetyl-CoA <=> alpha-Isopropylmalate. alpha-Isopropylmalate + CoA <=> Acetyl-CoA + 3-Methyl-2-oxobutanoic acid + H2O (R01213, EC 2.3.3.13). Catalysed by 2-isopropylmalate synthase: 105123857.
2. alpha-Isopropylmalate => (2R,3S)-3-Isopropylmalate. alpha-Isopropylmalate <=> 2-Isopropylmaleate + H2O (R03968, EC 4.2.1.33). Catalysed by 3-isopropylmalate/(R)-2-methylmalate dehydratase large subunit: 105129397, 105137423; 3-isopropylmalate/(R)-2-methylmalate dehydratase small subunit: 105128126. Then: (2R,3S)-3-Isopropylmalate <=> 2-Isopropylmaleate + H2O (R04001, EC 4.2.1.33). Catalysed by 3-isopropylmalate/(R)-2-methylmalate dehydratase large subunit: 105129397, 105137423; 3-isopropylmalate/(R)-2-methylmalate dehydratase small subunit: 105128126.
3. (2R,3S)-3-Isopropylmalate <=> 4-Methyl-2-oxopentanoate. (2R,3S)-3-Isopropylmalate + NAD+ <=> (2S)-2-Isopropyl-3-oxosuccinate + NADH + H+ (R04426, EC 1.1.1.85). Catalysed by 3-isopropylmalate dehydrogenase: 105113723. Then: 4-Methyl-2-oxopentanoate + CO2 <=> (2S)-2-Isopropyl-3-oxosuccinate (R01652). Non-enzymatic.

Fatty acid biosynthesis, initiation (module M00082, complete in this genome):
1. Acetyl-CoA <=> Malonyl-CoA. ATP + Acetyl-CoA + HCO3- <=> ADP + Orthophosphate + Malonyl-CoA (R00742, EC 6.4.1.2). Catalysed by acetyl-CoA carboxylase, biotin carboxylase subunit: 105120906, 105122526; acetyl-CoA carboxylase carboxyl transferase subunit alpha: CAC3 (105114323), 105121973, 105133529; acetyl-CoA carboxylase carboxyl transferase subunit beta: accD (20160453); acetyl-CoA carboxylase biotin carboxyl carrier protein: 105107757, 105117430, 105117472; acetyl-CoA carboxylase / biotin carboxylase 1: 105112228, 105127900.
2. Malonyl-CoA <=> Malonyl-[acyl-carrier protein]. Malonyl-CoA + Acyl-carrier protein <=> CoA + Malonyl-[acyl-carrier protein] (R01626, EC 2.3.1.39). Catalysed by [acyl-carrier-protein] S-malonyltransferase: 105110047, 105113798.
3. From the substrate of step 1: Acetyl-CoA <=> Acetyl-[acyl-carrier protein]. Reaction R01624. No gene is listed for this step.
4. Acetyl-[acyl-carrier protein] + Malonyl-[acyl-carrier protein] <=> Acetoacetyl-[acp]. Reaction R04355 (105112240, 105116064, KASI, 105124244, 105127302, 105135946, 105136336), as in step 1 of module M00083.
  Alternative to steps 3-4: Acetyl-CoA + Malonyl-[acyl-carrier protein] <=> Acetoacetyl-[acp]. Acetyl-CoA + Malonyl-[acyl-carrier protein] <=> Acetoacetyl-[acp] + CoA + CO2 (R10707, EC 2.3.1.180). Catalysed by 3-oxoacyl-[acyl-carrier-protein] synthase III: 105121367.

Triacylglycerol biosynthesis (module M00089, complete in this genome):
1. sn-Glycerol 3-phosphate <=> 1-Acyl-sn-glycerol 3-phosphate. sn-Glycerol 3-phosphate + Acyl-CoA <=> 1-Acyl-sn-glycerol 3-phosphate + CoA (R00851, EC 2.3.1.15). Catalysed by glycerol-3-phosphate O-acyltransferase: ATS1 (105121515); glycerol-3-phosphate O-acyltransferase 3/4: 105140136, 105140941; glycerol-3-phosphate acyltransferase: 105109592, 105109659, 105121956, 105131110, GPAT8 (105133975), GPAT1 (105139866), GPAT6 (105141773).
2. 1-Acyl-sn-glycerol 3-phosphate <=> Phosphatidate. Phosphatidate + CoA <=> 1-Acyl-sn-glycerol 3-phosphate + Acyl-CoA (R02241, EC 2.3.1.51). Catalysed by 1-acyl-sn-glycerol-3-phosphate acyltransferase: 105131902; lysocardiolipin and lysophospholipid acyltransferase: 105120684, 105130478, 105134766, 105142820; lysophospholipid acyltransferase: 105129002, 105132166; lysophosphatidic acid acyltransferase / lysophosphatidylinositol acyltransferase: 105112269, LPAT2 (105122734), 105126369, 105131829; TAG lipase / steryl ester hydrolase / phospholipase A2 / LPA acyltransferase: SDP1-LIKE (105127632), 105131728.
3. Phosphatidate <=> 1,2-Diacyl-sn-glycerol. Phosphatidate + H2O <=> 1,2-Diacyl-sn-glycerol + Orthophosphate (R02239, EC 3.1.3.4). Catalysed by phosphatidate phosphatase LPIN: 105113032, 105122057, 105129631.
4. 1,2-Diacyl-sn-glycerol <=> Triacylglycerol. Triacylglycerol + CoA <=> 1,2-Diacyl-sn-glycerol + Acyl-CoA (R02251, EC 2.3.1.20). Catalysed by diacylglycerol O-acyltransferase 1: 105110113, 105112821, 105140456; diacylglycerol O-acyltransferase 2, plant: DGAT2 (105110902); diacylglycerol O-acyltransferase 3, plant: 105107189, 105108383, 105112082; diacylglycerol/phytol O-acyltransferase: 105110459, 105110461, 105110462, 105117866, 105131296, 105131298, 105140591, 105140593, 105140594.

Lipoic acid biosynthesis, plants and bacteria, octanoyl-ACP => dihydrolipoyl-E2/H (module M00881, complete in this genome):
1. Octanoyl-[acp] <=> [Lipoyl-carrier protein E2]-N6-octanoyl-L-lysine. Octanoyl-[acp] + Lipoyl-carrier protein E2 <=> [Lipoyl-carrier protein E2]-N6-octanoyl-L-lysine + Acyl-carrier protein (R12427, EC 2.3.1.181). Catalysed by lipoyl(octanoyl) transferase: 105120673.
2. [Lipoyl-carrier protein E2]-N6-octanoyl-L-lysine <=> Enzyme N6-(dihydrolipoyl)lysine. [Lipoyl-carrier protein E2]-N6-octanoyl-L-lysine + [Fe-S] cluster scaffold protein carrying a [4Fe-4S]2+ cluster + 2 S-Adenosyl-L-methionine + 2 Reduced [2Fe-2S] ferredoxin + 8 H+ <=> Enzyme N6-(dihydrolipoyl)lysine + [Fe-S] cluster scaffold protein + 2 Hydrogen sulfide + 4 Fe2+ + 2 L-Methionine + 2 5'-Deoxyadenosine + 2 Oxidized [2Fe-2S] ferredoxin (R12423, EC 2.8.1.8). Catalysed by lipoyl synthase: 105118915, 105123889, 105126410, 105136206, 105140387.
3. From the substrate of step 1: Octanoyl-[acp] <=> [Glycine cleavage system H]-N6-octanoyl-L-lysine. Octanoyl-[acp] + Glycine cleavage system H <=> [Glycine cleavage system H]-N6-octanoyl-L-lysine + Acyl-carrier protein (R12428, EC 2.3.1.181). Catalysed by lipoyl(octanoyl) transferase: 105120673; lipoyl(octanoyl) transferase 2: 105120012, 105134959.
4. [Glycine cleavage system H]-N6-octanoyl-L-lysine <=> Dihydrolipoylprotein. [Glycine cleavage system H]-N6-octanoyl-L-lysine + [Fe-S] cluster scaffold protein carrying a [4Fe-4S]2+ cluster + 2 S-Adenosyl-L-methionine + 2 Reduced [2Fe-2S] ferredoxin + 8 H+ <=> Dihydrolipoylprotein + [Fe-S] cluster scaffold protein + 2 Hydrogen sulfide + 4 Fe2+ + 2 L-Methionine + 2 5'-Deoxyadenosine + 2 Oxidized [2Fe-2S] ferredoxin (R12424, EC 2.8.1.8). Catalysed by lipoyl synthase: 105118915, 105123889, 105126410, 105136206, 105140387.

UDP-GlcNAc biosynthesis, eukaryotes, Fru-6P => UDP-GlcNAc (module M00892, complete in this genome):
1. D-Fructose 6-phosphate <=> D-Glucosamine 6-phosphate. L-Glutamine + D-Fructose 6-phosphate <=> L-Glutamate + D-Glucosamine 6-phosphate (R00768, EC 2.6.1.16). Catalysed by glutamine---fructose-6-phosphate transaminase (isomerizing): GFAT (105115995).
2. D-Glucosamine 6-phosphate <=> N-Acetyl-D-glucosamine 6-phosphate. Acetyl-CoA + D-Glucosamine 6-phosphate <=> CoA + N-Acetyl-D-glucosamine 6-phosphate (R02058, EC 2.3.1.4). Catalysed by glucosamine-phosphate N-acetyltransferase: GNA1 (105142407).
3. N-Acetyl-D-glucosamine 6-phosphate <=> N-Acetyl-alpha-D-glucosamine 1-phosphate (R08193, EC 5.4.2.3). Catalysed by phosphoacetylglucosamine mutase: DRT101 (105121614).
4. N-Acetyl-alpha-D-glucosamine 1-phosphate <=> UDP-N-acetyl-alpha-D-glucosamine. UTP + N-Acetyl-alpha-D-glucosamine 1-phosphate <=> Diphosphate + UDP-N-acetyl-alpha-D-glucosamine (R00416, EC 2.7.7.23). Catalysed by UDP-N-acetylglucosamine/UDP-N-acetylgalactosamine diphosphorylase: 105130851, 105133265.

Phenylalanine biosynthesis, chorismate => arogenate => phenylalanine (module M00910, complete in this genome):
1. Chorismate <=> Prephenate (R01715, EC 5.4.99.5). Catalysed by chorismate mutase: 105116794, 105133490, CM2 (105134098).
2. Prephenate <=> L-Arogenate. Oxaloacetate + L-Arogenate <=> L-Aspartate + Prephenate (R01731, EC 2.6.1.78). Catalysed by bifunctional aspartate aminotransferase and glutamate/aspartate-prephenate aminotransferase: 105113924, 105136058. Alternatively: L-Arogenate + 2-Oxoglutarate <=> Prephenate + L-Glutamate (R07276, EC 2.6.1.79). Catalysed by bifunctional aspartate aminotransferase and glutamate/aspartate-prephenate aminotransferase: 105113924, 105136058.
3. L-Arogenate <=> L-Phenylalanine. L-Arogenate <=> L-Phenylalanine + H2O + CO2 (R00691, EC 4.2.1.51, 4.2.1.91). Catalysed by arogenate/prephenate dehydratase: 105111797, ADT2 (105132422), 105134782, 105139656, 105142162.

Proline metabolism (module M00972, complete in this genome):
1. L-Ornithine <=> L-Glutamate 5-semialdehyde. L-Ornithine + 2-Oxoglutarate <=> L-Glutamate 5-semialdehyde + L-Glutamate (R00667, EC 2.6.1.13). Catalysed by ornithine--oxo-acid transaminase: DELTA-OAT (105113094).
2. L-Glutamate 5-semialdehyde <=> (S)-1-Pyrroline-5-carboxylate. L-Glutamate 5-semialdehyde <=> (S)-1-Pyrroline-5-carboxylate + H2O (R03314). Non-enzymatic.
3. (S)-1-Pyrroline-5-carboxylate <=> L-Proline. L-Proline + NAD+ <=> (S)-1-Pyrroline-5-carboxylate + NADH + H+ (R01248, EC 1.5.1.2). Catalysed by pyrroline-5-carboxylate reductase: P5CR (105127620). Alternatively: L-Proline + NADP+ <=> (S)-1-Pyrroline-5-carboxylate + NADPH + H+ (R01251, EC 1.5.1.2). Catalysed by pyrroline-5-carboxylate reductase: P5CR.
4. L-Proline <=> (S)-1-Pyrroline-5-carboxylate. L-Proline + Quinone <=> (S)-1-Pyrroline-5-carboxylate + Hydroquinone (R01253, EC 1.5.5.2). Catalysed by proline dehydrogenase: 105123321, 105141278.

Thiamine salvage pathway, HMP/HET => TMP (module M00899, complete in this genome):
1. 5-(2-Hydroxyethyl)-4-methylthiazole <=> 4-Methyl-5-(2-phosphooxyethyl)thiazole. ATP + 5-(2-Hydroxyethyl)-4-methylthiazole <=> ADP + 4-Methyl-5-(2-phosphooxyethyl)thiazole (R04448, EC 2.7.1.50). Catalysed by hydroxyethylthiazole kinase: 105109225, 105122988.
2. New starting compound: 4-Amino-5-hydroxymethyl-2-methylpyrimidine <=> 4-Amino-2-methyl-5-(phosphooxymethyl)pyrimidine. ATP + 4-Amino-5-hydroxymethyl-2-methylpyrimidine <=> ADP + 4-Amino-2-methyl-5-(phosphooxymethyl)pyrimidine (R03471, EC 2.7.1.49). Catalysed by hydroxymethylpyrimidine kinase / phosphomethylpyrimidine kinase / thiamine-phosphate diphosphorylase: TH1.
3. 4-Amino-2-methyl-5-(phosphooxymethyl)pyrimidine <=> 4-Amino-5-hydroxymethyl-2-methylpyrimidine diphosphate. Reaction R04509 (TH1), as in step 4 of module M00897.
4. 4-Amino-5-hydroxymethyl-2-methylpyrimidine diphosphate + 4-Methyl-5-(2-phosphooxyethyl)thiazole <=> Thiamin monophosphate. 4-Amino-5-hydroxymethyl-2-methylpyrimidine diphosphate + 4-Methyl-5-(2-phosphooxyethyl)thiazole <=> Diphosphate + Thiamin monophosphate (R03223, EC 2.5.1.3). Catalysed by hydroxymethylpyrimidine kinase / phosphomethylpyrimidine kinase / thiamine-phosphate diphosphorylase: TH1.

Lutein biosynthesis, plants, lycopene => lutein (module M01040, complete in this genome):
1. Lycopene <=> delta-Carotene (R06963, EC 5.5.1.18). Catalysed by lycopene epsilon-cyclase: LUT2 (105110117).
2. delta-Carotene <=> alpha-Carotene (R06962, EC 5.5.1.19). Catalysed by lycopene beta-cyclase: 105127625, 105131723.
3. alpha-Carotene <=> Zeinoxanthin. alpha-Carotene + 2 Reduced ferredoxin + H+ + Oxygen <=> Zeinoxanthin + 2 Oxidized ferredoxin + H2O (R07530, EC 1.14.15.24, 1.14.-.-). Catalysed by beta-carotene 3-hydroxylase: 105129097, 105133177, 105140749; beta-ring hydroxylase: CYP97A3 (105117266).
4. Zeinoxanthin <=> Lutein. Zeinoxanthin + [Reduced NADPH---hemoprotein reductase] + Oxygen <=> Lutein + [Oxidized NADPH---hemoprotein reductase] + H2O (R07531, EC 1.14.14.158). Catalysed by carotenoid epsilon hydroxylase: LUT1 (105121750).

Xanthophyll cycle (module M01046, complete in this genome):
1. Violaxanthin <=> Antheraxanthin. Violaxanthin + Ascorbate <=> Antheraxanthin + Dehydroascorbate + H2O (R07178, EC 1.23.5.1). Catalysed by violaxanthin de-epoxidase: NPQ1 (105132561).
2. Antheraxanthin <=> Zeaxanthin. Antheraxanthin + Ascorbate <=> Zeaxanthin + Dehydroascorbate + H2O (R07179, EC 1.23.5.1). Catalysed by violaxanthin de-epoxidase: NPQ1.
3. Zeaxanthin <=> Antheraxanthin. Zeaxanthin + 2 Reduced ferredoxin + 2 H+ + Oxygen <=> Antheraxanthin + 2 Oxidized ferredoxin + H2O (R06946, EC 1.14.15.21). Catalysed by zeaxanthin epoxidase: 105109333, 105112019, 105138970.
4. Antheraxanthin <=> Violaxanthin. Antheraxanthin + 2 Reduced ferredoxin + 2 H+ + Oxygen <=> Violaxanthin + 2 Oxidized ferredoxin + H2O (R06947, EC 1.14.15.21). Catalysed by zeaxanthin epoxidase: 105109333, 105112019, 105138970.

Zeaxanthin biosynthesis, lycopene => beta-carotene => zeaxanthin (module M01045, complete in this genome):
1. Lycopene <=> gamma-Carotene (R05341, EC 5.5.1.19). Catalysed by lycopene beta-cyclase: 105127625, 105131723.
2. gamma-Carotene <=> beta-Carotene (R03824, EC 5.5.1.19). Catalysed by lycopene beta-cyclase: 105127625, 105131723.
3. beta-Carotene => beta-Cryptoxanthin. beta-Carotene + 2 Reduced ferredoxin + H+ + Oxygen <=> beta-Cryptoxanthin + 2 Oxidized ferredoxin + H2O (R07558, EC 1.14.15.24, 1.14.-.-). Catalysed by beta-carotene 3-hydroxylase: 105129097, 105133177, 105140749; beta-ring hydroxylase: CYP97A3.
4. beta-Cryptoxanthin => Zeaxanthin. beta-Cryptoxanthin + 2 Reduced ferredoxin + H+ + Oxygen <=> Zeaxanthin + 2 Oxidized ferredoxin + H2O (R07559, EC 1.14.15.24, 1.14.-.-). Catalysed by beta-carotene 3-hydroxylase: 105129097, 105133177, 105140749; beta-ring hydroxylase: CYP97A3.

Serine biosynthesis, glycerate-3P => serine (module M00020, complete in this genome):
1. 3-Phospho-D-glycerate <=> 3-Phosphonooxypyruvate. 3-Phospho-D-glycerate + NAD+ <=> 3-Phosphonooxypyruvate + NADH + H+ (R01513, EC 1.1.1.95). Catalysed by D-3-phosphoglycerate dehydrogenase / 2-oxoglutarate reductase: 105111307, 105120595, 105129058, 105129861, 105131646, 105141101.
2. 3-Phosphonooxypyruvate <=> O-Phospho-L-serine. O-Phospho-L-serine + 2-Oxoglutarate <=> 3-Phosphonooxypyruvate + L-Glutamate (R04173, EC 2.6.1.52). Catalysed by phosphoserine aminotransferase: 105124020.
3. O-Phospho-L-serine <=> L-Serine. O-Phospho-L-serine + H2O <=> L-Serine + Orthophosphate (R00582, EC 3.1.3.3). Catalysed by phosphoserine phosphatase: PSP (105111626).

GABA (gamma-Aminobutyrate) shunt (module M00027, complete in this genome):
1. L-Glutamate <=> 4-Aminobutanoate. L-Glutamate <=> 4-Aminobutanoate + CO2 (R00261, EC 4.1.1.15). Catalysed by glutamate decarboxylase: 105108224, 105112057, 105112058, 105123705, 105125952, 105135287.
2. 4-Aminobutanoate <=> Succinate semialdehyde. 4-Aminobutanoate + Pyruvate <=> Succinate semialdehyde + L-Alanine (R10178, EC 2.6.1.96). Catalysed by 4-aminobutyrate---pyruvate transaminase: 105108440, 105110936.
3. Succinate semialdehyde <=> Succinate. Succinate semialdehyde + NAD+ + H2O <=> Succinate + NADH + H+ (R00713, EC 1.2.1.24). Catalysed by succinate-semialdehyde dehydrogenase, mitochondrial: 105118032.

Ethylene biosynthesis, methionine => ethylene (module M00368, complete in this genome):
1. L-Methionine <=> S-Adenosyl-L-methionine. Reaction R00177 (SAM-2, 105110668, 105112068, MTO3, 105118552, 105121719, 105121900, 105125206, 105136768), as in step 1 of module M00034.
2. S-Adenosyl-L-methionine <=> 1-Aminocyclopropane-1-carboxylate. S-Adenosyl-L-methionine <=> 1-Aminocyclopropane-1-carboxylate + 5'-Methylthioadenosine (R00179, EC 4.4.1.14). Catalysed by 1-aminocyclopropane-1-carboxylate synthase: 105107619, 105111138, 105117577, 105120519, 105130489; 1-aminocyclopropane-1-carboxylate synthase 1/2/6: 105124333, 105124831, 105129109.
3. 1-Aminocyclopropane-1-carboxylate <=> Ethylene. 1-Aminocyclopropane-1-carboxylate + Ascorbate + Oxygen <=> Ethylene + Cyanide ion + Dehydroascorbate + CO2 + 2 H2O (R07214, EC 1.14.17.4). Catalysed by aminocyclopropanecarboxylate oxidase: 105108143, 105109412, 105114995, 105118688, 105127751, 105141475, 105141621.

C10-C20 isoprenoid biosynthesis, bacteria (module M00364, complete in this genome):
1. Dimethylallyl diphosphate + Isopentenyl diphosphate <=> Geranyl diphosphate. Dimethylallyl diphosphate + Isopentenyl diphosphate <=> Diphosphate + Geranyl diphosphate (R01658, EC 2.5.1.1). Catalysed by farnesyl diphosphate synthase: 105111935; geranylgeranyl diphosphate synthase, type II: 105107648, 105109705, 105113311, 105123464, 105123466, 105126526, GGR (105140427), 105141177; geranyl diphosphate synthase: 105114669, 105136311.
2. Geranyl diphosphate + Isopentenyl diphosphate <=> trans,trans-Farnesyl diphosphate. Geranyl diphosphate + Isopentenyl diphosphate <=> Diphosphate + trans,trans-Farnesyl diphosphate (R02003, EC 2.5.1.10). Catalysed by farnesyl diphosphate synthase: 105111935; geranylgeranyl diphosphate synthase, type II: 105107648, 105109705, 105113311, 105123464, 105123466, 105126526, GGR, 105141177.
3. trans,trans-Farnesyl diphosphate + Isopentenyl diphosphate <=> Geranylgeranyl diphosphate. trans,trans-Farnesyl diphosphate + Isopentenyl diphosphate <=> Diphosphate + Geranylgeranyl diphosphate (R02061, EC 2.5.1.29). Catalysed by geranylgeranyl diphosphate synthase, type II: 105107648, 105109705, 105113311, 105123464, 105123466, 105126526, GGR, 105141177.

Inositol phosphate metabolism, Ins(1,3,4)P3 => phytate (module M00132, complete in this genome):
1. 1D-myo-Inositol 1,3,4-trisphosphate <=> 1D-myo-Inositol 1,3,4,6-tetrakisphosphate. ATP + 1D-myo-Inositol 1,3,4-trisphosphate <=> ADP + 1D-myo-Inositol 1,3,4,6-tetrakisphosphate (R03429, EC 2.7.1.159). Catalysed by inositol-1,3,4-trisphosphate 5/6-kinase / inositol-tetrakisphosphate 1-kinase: 105109413, 105117948, 105121550, 105128262, 105138604; inositol-1,3,4-trisphosphate 5/6-kinase: ITPK4 (105108986).
2. 1D-myo-Inositol 1,3,4,6-tetrakisphosphate <=> 1D-myo-Inositol 1,3,4,5,6-pentakisphosphate. ATP + 1D-myo-Inositol 1,3,4,6-tetrakisphosphate <=> ADP + 1D-myo-Inositol 1,3,4,5,6-pentakisphosphate (R03478, EC 2.7.1.140). Catalysed by inositol-polyphosphate multikinase: 105110248, 105118814, 105136604.
3. 1D-myo-Inositol 1,3,4,5,6-pentakisphosphate <=> Phytic acid. Phytic acid + ADP <=> 1D-myo-Inositol 1,3,4,5,6-pentakisphosphate + ATP (R05202, EC 2.7.1.158). Catalysed by inositol-pentakisphosphate 2-kinase: 105128921, 105142729.

Flavonoid biosynthesis, naringenin => pelargonidin (module M00138, complete in this genome):
1. Naringenin <=> Dihydrokaempferol. Naringenin + 2-Oxoglutarate + Oxygen <=> Dihydrokaempferol + Succinate + CO2 (R02444, EC 1.14.11.9). Catalysed by naringenin 3-dioxygenase: 105138720, 105138722.
2. Dihydrokaempferol <=> cis-3,4-Leucopelargonidin. cis-3,4-Leucopelargonidin + NADP+ <=> Dihydrokaempferol + NADPH + H+ (R03123, EC 1.1.1.219). Catalysed by bifunctional dihydroflavonol 4-reductase/flavanone 4-reductase: 105113121, 105128763.
3. cis-3,4-Leucopelargonidin <=> Pelargonidin. cis-3,4-Leucopelargonidin + 2-Oxoglutarate + Oxygen <=> Pelargonidin + Succinate + CO2 + 2 H2O (R04276, EC 1.14.20.4). Catalysed by anthocyanidin synthase: 105128970, 105132195.

Proline biosynthesis, glutamate => proline (module M00015, complete in this genome):
1. L-Glutamate <=> L-Glutamyl 5-phosphate. ATP + L-Glutamate <=> ADP + L-Glutamyl 5-phosphate (R00239, EC 2.7.2.11). Catalysed by delta-1-pyrroline-5-carboxylate synthetase: 105133158, 105133674.
2. L-Glutamyl 5-phosphate <=> L-Glutamate 5-semialdehyde. L-Glutamate 5-semialdehyde + Orthophosphate + NADP+ <=> L-Glutamyl 5-phosphate + NADPH + H+ (R03313, EC 1.2.1.41). Catalysed by delta-1-pyrroline-5-carboxylate synthetase: 105133158, 105133674.
3. L-Glutamate 5-semialdehyde <=> (S)-1-Pyrroline-5-carboxylate. L-Glutamate 5-semialdehyde <=> (S)-1-Pyrroline-5-carboxylate + H2O (R03314). Non-enzymatic.
4. (S)-1-Pyrroline-5-carboxylate <=> L-Proline. Reaction R01251 (P5CR), as in step 3 of module M00972.
